One subsystem of Reduced_model_CF_WT_P6_Bio142 (LewisLabUCSD/iCHO3K), a genome-scale metabolic model of an organism or community that the file does not name: 62 reactions and 28 genes.

1. acetoacetate intracellular transport unknown mechanism
   acetoacetate [cytosol] ⇌ acetoacetate [peroxisome]

2. acetaldehyde peroxisomal diffusion
   acetaldehyde [peroxisome] ⇌ acetaldehyde [cytosol]

3. intracellular transport (peroxisome)
   Dihydroxyacetone phosphate acyl ester [cytosol] ⇌ Dihydroxyacetone phosphate acyl ester [peroxisome]

4. ADP transporter, peroxisomal
   adp c10h12n5o10p2 [cytosol] ⇌ adp c10h12n5o10p2 [peroxisome]
   Genes: Slc25a17

5. AMP transporter, peroxisome
   amp c10h12n5o7p [cytosol] ⇌ amp c10h12n5o7p [peroxisome]
   Genes: Slc25a17

6. fatty acid intracellular transport
   atp c10h12n5o13p3 [cytosol] + h2o [cytosol] + arachidyl coenzyme a [cytosol] → H+ [cytosol] + phosphate [cytosol] + adp c10h12n5o10p2 [cytosol] + arachidyl coenzyme a [peroxisome]
   Genes: Slc27a1 or Slc27a4 or Cd36

7. fatty acid intracellular transport
   cervonyl coenzyme a [cytosol] ⇌ cervonyl coenzyme a [peroxisome]

8. coenzyme A transport, peroxisomal
   CoA [cytosol] ⇌ CoA [peroxisome]
   Genes: Slc25a17

9. lipid, flip-flop intracellular transport
   3alpha,7alpha-dihydroxy-5beta-cholestanate [mitochondrion] ⇌ 3alpha,7alpha-dihydroxy-5beta-cholestanate [peroxisome]

10. fatty acid intracellular transport
   atp c10h12n5o13p3 [cytosol] + h2o [cytosol] + dihomo-gamma-linolenyl coenzyme a [cytosol] ⇌ H+ [cytosol] + phosphate [cytosol] + adp c10h12n5o10p2 [cytosol] + dihomo-gamma-linolenyl coenzyme a [peroxisome]

11. Transport of 13-Docosenoylcoa into Peroxisomes
   atp c10h12n5o13p3 [cytosol] + h2o [cytosol] + Docosenoyl-CoA [cytosol] → H+ [cytosol] + phosphate [cytosol] + adp c10h12n5o10p2 [cytosol] + Docosenoyl-CoA [peroxisome]
   Genes: Abcd1 and Abcd2

12. EDRxns038
   (5z,9e,14z)-(8xi,11r,12s)-11,12-epoxy-8-hydroxyicosa-5,9,14-trienoate [peroxisome] ⇌ (5z,9e,14z)-(8xi,11r,12s)-11,12-epoxy-8-hydroxyicosa-5,9,14-trienoate [extracellular space]
   Genes: Slc27a1

13. fatty acid intracellular transport
   atp c10h12n5o13p3 [cytosol] + h2o [cytosol] + eicosatetranoyl coenzyme a [cytosol] → H+ [cytosol] + phosphate [cytosol] + adp c10h12n5o10p2 [cytosol] + eicosatetranoyl-coa; (8z,11z,14z,17z)-eicosatetraenoyl-coa [peroxisome]
   Genes: Abcd1 and Abcd2

14. ethanol reversible peroxisomal transport
   ethanol [cytosol] ⇌ ethanol [peroxisome]

15. FADH2 transporter, peroxisomal
   FADH2 [cytosol] ⇌ FADH2 [peroxisome]

16. FAD transporter, peroxisomal
   FAD [cytosol] ⇌ FAD [peroxisome]
   Genes: Slc25a17

17. lipid, flip-flop intracellular transport
   farnesyl diphosphate [peroxisome] ⇌ farnesyl diphosphate [endoplasmic reticulum]

18. Glycerol phopshate free diffusion
   glycerol 3-phosphate [peroxisome] ⇌ glycerol 3-phosphate [cytosol]

19. hydrogen peroxide peroxisomal transport via diffusion
   hydrogen peroxide [cytosol] ⇌ hydrogen peroxide [peroxisome]

20. fatty acid intracellular transport
   hexacosanoyl coa n c260coa c47h82n7o17p3s [cytosol] ⇌ hexacosanoyl coa n c260coa c47h82n7o17p3s [peroxisome]

21. 7Alpha-Hydroxycholest-4-En-3-One 12Alpha-Hydroxylase
   (25r)-3alpha,7alpha,12alpha-trihydroxy-5beta-cholestan-26-oyl coenzyme a [cytosol] ⇌ 3alpha,7alpha,12alpha-trihydroxy-5beta-cholestanoyl-coa [peroxisome]
   Genes: LOC100770995

22. HMR_3017
   atp c10h12n5o13p3 [cytosol] + h2o [cytosol] + 13z-eicosenoyl coenzyme a [cytosol] → H+ [cytosol] + phosphate [cytosol] + adp c10h12n5o10p2 [cytosol] + 13z-eicosenoyl coenzyme a [peroxisome]
   Genes: Idh3g or Pdzd4 or Abcd1 or Slc6a8 or Pnck or Dusp9 or Ssr4 or Srpk3 or Bcap31 or Plxnb3 or L1cam

23. HMR 3023
   17z-hexacosenoyl coenzyme a [cytosol] → 17z-hexacosenoyl coenzyme a [peroxisome]
   Genes: Abcd1

24. hypoxanthine diffusion in peroxisome
   hypoxanthine [cytosol] → hypoxanthine [peroxisome]

25. NADH transporter, peroxisome
   NADH [cytosol] ⇌ NADH [peroxisome]
   Genes: Slc25a17

26. NADP transporter, peroxisome
   NADP+ [peroxisome] → NADP+ [cytosol]

27. transport of NAD into peroxisome
   NAD+ [peroxisome] ⇌ NAD+ [cytosol]

28. sodium transport via diffusion (peroxisome)
   sodium [cytosol] ⇌ sodium [peroxisome]
   Genes: Pxmp2 or Pex11a or LOC100771214

29. ammonia peroxisomal transport
   ammonium [cytosol] ⇌ ammonium [peroxisome]
   Genes: Pxmp2 or Pex11a or LOC100771214

30. fatty acid intracellular transport
   atp c10h12n5o13p3 [cytosol] + h2o [cytosol] + 9-octadecenoyl-coa; cis-9-octadecenoyl-coa [cytosol] ⇌ H+ [cytosol] + phosphate [cytosol] + adp c10h12n5o10p2 [cytosol] + 9-octadecenoyl coenzyme a [peroxisome]

31. Phosphate transporter, peroxisome
   phosphate [cytosol] ⇌ phosphate [peroxisome]

32. pristcoa peroxisomal transport
   pristanoyl-coa; 2,6,10,14-tetramethylpentadecanoyl-coa [peroxisome] ⇌ pristanoyl-coa; 2,6,10,14-tetramethylpentadecanoyl-coa [cytosol]

33. Sterol carrier protein 2
   phytanoyl-coa(4-) [cytosol] ⇌ phytanoyl-coa(4-) [peroxisome]
   Genes: Scp2

34. Sterol carrier protein 2
   4,8 dimethylnonanoyl-coa [cytosol] ⇌ 4,8 dimethylnonanoyl-coa [peroxisome]
   Genes: Scp2

35. succinate transporter, peroxisome
   succinate [cytosol] ⇌ succinate [peroxisome]

36. SameRxns133
   chloride [peroxisome] ⇌ chloride [extracellular space]

37. fatty acid intracellular transport
   tetracosahexaenoyl coenzyme a [cytosol] ⇌ tetracosahexaenoyl coenzyme a [peroxisome]

38. fatty acid intracellular transport
   tetracosapentaenoyl coenzyme a, n-3 [cytosol] ⇌ tetracosapentaenoyl coenzyme a, n-3 [peroxisome]

39. fatty acid intracellular transport
   tetracosapentaenoyl coenzyme a, n-6 [cytosol] ⇌ tetracosapentaenoyl coenzyme a, n-6 [peroxisome]

40. fatty acid intracellular transport
   tetracosatetraenoyl coenzyme a [cytosol] ⇌ tetracosatetraenoyl coenzyme a [peroxisome]

41. urate export from peroxisome
   urate c5h4n4o3 [peroxisome] → urate c5h4n4o3 [cytosol]

42. Neurotransmitter:Sodium Symporter (NSS) TCDB:2.A.22.3.3
   taurine c2h7no3s [cytosol] → taurine c2h7no3s [peroxisome]
   Genes: Slc6a6

43. MCT 1 Transport reaction
   (r)-mevalonate; 3,5-dihydroxy-3-methylvaleric acid [cytosol] ⇌ (r)-mevalonate; 3,5-dihydroxy-3-methylvaleric acid [peroxisome]
   Genes: Slc16a1

44. Oxoglutarate/isocitrate carrier, mitochondrial
   2-oxoglutarate [cytosol] + isocitrate [mitochondrion] ⇌ 2-oxoglutarate [mitochondrion] + isocitrate [cytosol]
   Genes: Slc25a1

45. Active transport
   2-oxoglutarate [cytosol] + isocitrate [peroxisome] ⇌ isocitrate [cytosol] + 2-oxoglutarate [peroxisome]

46. Free diffusion
   dihydroxyacetone phosphate [cytosol] ⇌ dihydroxyacetone phosphate [peroxisome]

47. ATP-binding Cassette (ABC) TCDB:3.A.1.203.3
   atp c10h12n5o13p3 [cytosol] + h2o [cytosol] + arachidonic acid [cytosol] → H+ [cytosol] + phosphate [cytosol] + adp c10h12n5o10p2 [cytosol] + arachidonic acid [peroxisome]
   Genes: Abca1

48. ATP-binding Cassette (ABC) TCDB:3.A.1.203.3
   atp c10h12n5o13p3 [cytosol] + h2o [cytosol] + linoleic coenzyme a [cytosol] → H+ [cytosol] + phosphate [cytosol] + adp c10h12n5o10p2 [cytosol] + linoleic coenzyme a [peroxisome]
   Genes: Abcd1

49. Major Facilitator(MFS) TCDB:2.A.1.13.1
   H+ [peroxisome] + (s)-lactate [peroxisome] ⇌ H+ [cytosol] + (s)-lactate [cytosol]
   Genes: Slc16a1

50. ATP-binding Cassette (ABC) TCDB:3.A.1.203.1
   atp c10h12n5o13p3 [cytosol] + h2o [cytosol] + 3alpha,7alpha,12alpha-trihydroxy-5beta-cholestanoate [cytosol] → H+ [cytosol] + phosphate [cytosol] + adp c10h12n5o10p2 [cytosol] + 3alpha,7alpha,12alpha-trihydroxy-5beta-cholestanoate [peroxisome]
   Genes: Abcd3

51. ATP-binding Cassette (ABC) TCDB:3.A.1.203.1
   atp c10h12n5o13p3 [cytosol] + h2o [cytosol] + 3alpha,7alpha-dihydroxy-5beta-cholestanate [cytosol] → H+ [cytosol] + phosphate [cytosol] + adp c10h12n5o10p2 [cytosol] + 3alpha,7alpha-dihydroxy-5beta-cholestanate [peroxisome]
   Genes: Abcd3

52. HMR_7596
   o-alkylglycerone phosphate(2-) [cytosol] ⇌ o-alkylglycerone phosphate(2-) [peroxisome]

53. HMR_2575
   5,8,11,14,17-eicosapentenoic acid [cytosol] ⇌ 5,8,11,14,17-eicosapentenoic acid [peroxisome]

54. Transport of Bytyrylcarnitine from Peroxisomes
   butyryl carnitine [peroxisome] ⇌ butyryl carnitine [cytosol]
   Genes: Slc25a20

55. Esterification of Butyrylcoa to Butyrylcarnitine for Transport
   butanoyl-coa + l-carnitine ⇌ CoA + butyryl carnitine  (peroxisome)
   Genes: Crot

56. Esterification of Of Hexanoylcoa for Transport into Cytosol
   l-carnitine + hexanoyl-coa (n-c6:0coa) ⇌ CoA + hexanoyl carnitine  (peroxisome)
   Genes: Crot

57. Transport of Hexanoylcarnitine into Cytosol
   hexanoyl carnitine [peroxisome] ⇌ hexanoyl carnitine [cytosol]
   Genes: Slc25a20

58. carnitine-propcarnitine carrier, peroxisomal
   l-carnitine [cytosol] + propionyl-carnitine [peroxisome] → l-carnitine [peroxisome] + propionyl-carnitine [cytosol]

59. carnitine/acyl carnitine translocase, peroxisome
   l-carnitine [peroxisome] + Malonylcarnitine [cytosol] → l-carnitine [cytosol] + Malonylcarnitine [peroxisome]

60. carnitine/acyl carnitine translocase, peroxisome
   l-carnitine [cytosol] + octanoyl carnitine [peroxisome] → l-carnitine [peroxisome] + octanoyl carnitine [cytosol]
   Genes: Crot

61. carnitine/acyl carnitine translocase, peroxisome
   l-carnitine [cytosol] + linoleyl carnitine [peroxisome] → l-carnitine [peroxisome] + linoleyl carnitine [cytosol]

62. carnitine/acyl carnitine translocase, ER
   l-carnitine [cytosol] + c20:4 carnitine [endoplasmic reticulum] ⇌ l-carnitine [endoplasmic reticulum] + c20:4 carnitine [cytosol]

Subsystem: TRANSPORT, PEROXISOMAL